A KEGG organism pathway
Organism: Chlamydia psittaci RD1 (Prokaryotes > Bacteria > Chlamydiota > Chlamydia)
The steps and any description are KEGG's general ones. This genome's genes are matched to them by orthology.

Reactions
- Phenol => 4-Hydroxybenzoate. 4-Hydroxybenzoate <=> Phenol + CO2 (R01238, EC 4.1.1.61). Catalysed by flavin prenyltransferase: Cpsi_5091.

This pathway is Degradation of aromatic compounds - Chlamydia psittaci RD1.
KEGG pathway chr01220
Class: Pathway map
